Cardiolipin Biosynthesis CL(22:5(7Z,10Z,13Z,16Z,19Z)/18:1(9Z)/18:1(9Z)/16:0) (SMP0701004)

Organism: Rattus norvegicus
Category: Metabolite Pathway / Metabolic
Propagated by homology from SMP0241466

Description
Cardiolipin (CL) is an important component of the inner mitochondrial membrane where it constitutes about 20% of the total lipid composition. It is essential for the optimal function of numerous enzymes that are involved in mitochondrial energy metabolism (Wikipedia). Cardiolipin biosynthesis occurs mainly in the mitochondria, but there also exists an alternative synthesis route for CDP-diacylglycerol that takes place in the endoplasmic reticulum. This second route may supplement this pathway. All membrane-localized enzymes are coloured dark green in the image. First, dihydroxyacetone phosphate (or glycerone phosphate) from glycolysis is used by the cytosolic enzyme glycerol-3-phosphate dehydrogenase [NAD(+)] to synthesize sn-glycerol 3-phosphate. Second, the mitochondrial outer membrane enzyme glycerol-3-phosphate acyltransferase esterifies an acyl-group to the sn-1 position of sn-glycerol 3-phosphate to form 1-acyl-sn-glycerol 3-phosphate (lysophosphatidic acid or LPA). Third, the enzyme 1-acyl-sn-glycerol-3-phosphate acyltransferase converts LPA into phosphatidic acid (PA or 1,2-diacyl-sn-glycerol 3-phosphate) by esterifying an acyl-group to the sn-2 position of the glycerol backbone. PA is then transferred to the inner mitochondrial membrane to continue cardiolipin synthesis. Fourth, magnesium-dependent phosphatidate cytidylyltransferase catalyzes the conversion of PA into CDP-diacylglycerol. Fifth, CDP-diacylglycerol--glycerol-3-phosphate 3-phosphatidyltransferase synthesizes phosphatidylglycerophosphate (PGP). Sixth, phosphatidylglycerophosphatase and protein-tyrosine phosphatase dephosphorylates PGP to form phosphatidylglycerol (PG). Last, cardiolipin synthase catalyzes the synthesis of cardiolipin by transferring a phosphatidyl group from a second CDP-diacylglycerol to PG. It requires a divalent metal cation cofactor.

References
PMID 15057822, PMID 22673903, PMID 15489334, PMID 15632090